Pentose and glucuronate interconversions in an organism or community that the file does not name
Subsystem of irreversible_cochliobolus_maize_leaf_community (niazchebuet/mazie_CH), a genome-scale metabolic model of an organism or community that the file does not name. It holds 81 reactions and 116 genes.
The model file names no subsystems; reactions are grouped by the subsystem or pathway that their identifiers have in BiGG, VMH, KEGG or MetaCyc, so a group may be only a fragment of its pathway.

1. D-xylose aldose-ketose-isomerase
   D-Xylose => D-Xylulose  (cytosol)
   Genes: GRMZM2G081682

2. ATP D-xylulose 5-phosphotransferase
   ATP + D-Xylulose => ADP + D-Xylulose 5-Phosphate  (cytosol)
   Genes: GRMZM2G141510

3. D-arabinitol NAD 4-oxidoreductase (rev)
   H+ + NADH + D-Xylulose => NAD + D-Arabitol  (cytosol)
   Genes: NP_001168831

4. D-arabinitol NAD 4-oxidoreductase (fwd)
   NAD + D-Arabitol => H+ + NADH + D-Xylulose  (cytosol)
   Genes: NP_001168831

5. D-xylose aldose-ketose-isomerase
   D-Xylose => D-Xylulose  (d)
   Genes: GRMZM2G081682

6. ATP D-xylulose 5-phosphotransferase
   ATP + D-Xylulose => ADP + D-Xylulose 5-Phosphate  (d)
   Genes: GRMZM2G141510

7. D-arabinitol NAD 4-oxidoreductase (rev)
   H+ + NADH + D-Xylulose => NAD + D-Arabitol  (d)
   Genes: NP_001168831

8. D-arabinitol NAD 4-oxidoreductase (fwd)
   NAD + D-Arabitol => H+ + NADH + D-Xylulose  (d)
   Genes: NP_001168831

9. ATP D-ribulose 5-phosphotransferase
   ATP + D-Ribulose => ADP + D-Ribulose 5-Phosphate  (cytosol)
   Genes: ACN31500

10. ATP D-ribulose 5-phosphotransferase
   ATP + D-Ribulose => D-Ribulose 5-Phosphate + ADP  (compartment x)
   Genes: ACN31500

11. ATP D-ribulose 5-phosphotransferase
   ATP + D-Ribulose => ADP + D-Ribulose 5-Phosphate  (d)
   Genes: ACN31500

12. Pectin pectylhydrolase
   Pectin + 5 H2O => 5 Methanol + 14-Alpha-D-Galacturonide  (cytosol)
   Genes: GRMZM2G175499 or GRMZM2G128682 or GRMZM2G136106 or GRMZM2G043943 or GRMZM2G012328 or GRMZM2G125356 or GRMZM2G156365 or GRMZM2G362828 or GRMZM2G178916 or GRMZM2G071339 or GRMZM2G457612 or GRMZM2G339129 or GRMZM2G404767 or GRMZM2G458200 or GRMZM2G157825 or GRMZM2G367228 or GRMZM2G368698 or GRMZM2G067710 or GRMZM2G458349 or GRMZM2G455564 or GRMZM2G057220 or GRMZM2G128549 or GRMZM2G046618 or GRMZM2G314663 or GRMZM2G017555 or GRMZM2G323558 or GRMZM2G096897 or GRMZM2G121278 or GRMZM2G309944 or GRMZM2G070913 or GRMZM2G138999 or GRMZM2G120779 or GRMZM2G043301 or GRMZM2G164929 or GRMZM2G129092 or GRMZM2G343236 or GRMZM2G078886 or GRMZM2G078804 or GRMZM2G318299 or GRMZM2G137676 or GRMZM2G123018 or GRMZM2G037411 or GRMZM2G025182 or GRMZM2G112984 or AC186577.3_FGP006 or GRMZM2G101945 or GRMZM2G048430 or GRMZM2G462635 or GRMZM2G079661 or GRMZM2G116140 or GRMZM2G040311 or GRMZM2G008047 or GRMZM2G008593 or GRMZM2G380284 or AC233850.1_FGP002 or AC233850.1_FGP003 or GRMZM5G888934 or GRMZM2G431856 or GRMZM2G300141 or GRMZM2G133146 or AC213432.2_FGP004 or GRMZM2G046111 or GRMZM2G167149 or GRMZM2G122230 or GRMZM2G119864 or GRMZM2G157873 or GRMZM2G439908 or GRMZM5G891247 or GRMZM2G167637 or GRMZM2G440016 or GRMZM2G177940 or GRMZM2G003838 or GRMZM2G004927 or GRMZM2G352359 or GRMZM2G162447 or GRMZM2G162333 or GRMZM2G393762 or GRMZM2G152141 or GRMZM5G842022 or GRMZM2G097406 or GRMZM2G482245 or GRMZM2G035490 or GRMZM2G060400 or AC212451.4_FGP009 or GRMZM2G442593 or GRMZM2G158240 or GRMZM2G066950 or GRMZM2G451028 or GRMZM2G101841 or GRMZM2G321870 or GRMZM2G062996 or GRMZM2G034846 or GRMZM2G174263 or GRMZM2G382557 or GRMZM2G422631 or GRMZM2G043415 or AC212023.4_FGP004 or GRMZM2G019411 or AC177897.2_FGP022 or GRMZM2G369432

13. Poly(1,4-alpha-D-galacturonate) galacturonohydrolase
   14-Alpha-D-Galacturonide + 10 H2O => 10 D-Galacturonate  (cytosol)

14. Pectin pectylhydrolase
   Pectin + 5 H2O => 14-Alpha-D-Galacturonide + 5 Methanol  (mitochondrion)
   Genes: GRMZM2G175499 or GRMZM2G128682 or GRMZM2G136106 or GRMZM2G043943 or GRMZM2G012328 or GRMZM2G125356 or GRMZM2G156365 or GRMZM2G362828 or GRMZM2G178916 or GRMZM2G071339 or GRMZM2G457612 or GRMZM2G339129 or GRMZM2G404767 or GRMZM2G458200 or GRMZM2G157825 or GRMZM2G367228 or GRMZM2G368698 or GRMZM2G067710 or GRMZM2G458349 or GRMZM2G455564 or GRMZM2G057220 or GRMZM2G128549 or GRMZM2G046618 or GRMZM2G314663 or GRMZM2G017555 or GRMZM2G323558 or GRMZM2G096897 or GRMZM2G121278 or GRMZM2G309944 or GRMZM2G070913 or GRMZM2G138999 or GRMZM2G120779 or GRMZM2G043301 or GRMZM2G164929 or GRMZM2G129092 or GRMZM2G343236 or GRMZM2G078886 or GRMZM2G078804 or GRMZM2G318299 or GRMZM2G137676 or GRMZM2G123018 or GRMZM2G037411 or GRMZM2G025182 or GRMZM2G112984 or AC186577.3_FGP006 or GRMZM2G101945 or GRMZM2G048430 or GRMZM2G462635 or GRMZM2G079661 or GRMZM2G116140 or GRMZM2G040311 or GRMZM2G008047 or GRMZM2G008593 or GRMZM2G380284 or AC233850.1_FGP002 or AC233850.1_FGP003 or GRMZM5G888934 or GRMZM2G431856 or GRMZM2G300141 or GRMZM2G133146 or AC213432.2_FGP004 or GRMZM2G046111 or GRMZM2G167149 or GRMZM2G122230 or GRMZM2G119864 or GRMZM2G157873 or GRMZM2G439908 or GRMZM5G891247 or GRMZM2G167637 or GRMZM2G440016 or GRMZM2G177940 or GRMZM2G003838 or GRMZM2G004927 or GRMZM2G352359 or GRMZM2G162447 or GRMZM2G162333 or GRMZM2G393762 or GRMZM2G152141 or GRMZM5G842022 or GRMZM2G097406 or GRMZM2G482245 or GRMZM2G035490 or GRMZM2G060400 or AC212451.4_FGP009 or GRMZM2G442593 or GRMZM2G158240 or GRMZM2G066950 or GRMZM2G451028 or GRMZM2G101841 or GRMZM2G321870 or GRMZM2G062996 or GRMZM2G034846 or GRMZM2G174263 or GRMZM2G382557 or GRMZM2G422631 or GRMZM2G043415 or AC212023.4_FGP004 or GRMZM2G019411 or AC177897.2_FGP022 or GRMZM2G369432

15. Pectin pectylhydrolase
   Pectin + 5 H2O => 14-Alpha-D-Galacturonide + 5 Methanol  (compartment p)
   Genes: GRMZM2G175499 or GRMZM2G128682 or GRMZM2G136106 or GRMZM2G043943 or GRMZM2G012328 or GRMZM2G125356 or GRMZM2G156365 or GRMZM2G362828 or GRMZM2G178916 or GRMZM2G071339 or GRMZM2G457612 or GRMZM2G339129 or GRMZM2G404767 or GRMZM2G458200 or GRMZM2G157825 or GRMZM2G367228 or GRMZM2G368698 or GRMZM2G067710 or GRMZM2G458349 or GRMZM2G455564 or GRMZM2G057220 or GRMZM2G128549 or GRMZM2G046618 or GRMZM2G314663 or GRMZM2G017555 or GRMZM2G323558 or GRMZM2G096897 or GRMZM2G121278 or GRMZM2G309944 or GRMZM2G070913 or GRMZM2G138999 or GRMZM2G120779 or GRMZM2G043301 or GRMZM2G164929 or GRMZM2G129092 or GRMZM2G343236 or GRMZM2G078886 or GRMZM2G078804 or GRMZM2G318299 or GRMZM2G137676 or GRMZM2G123018 or GRMZM2G037411 or GRMZM2G025182 or GRMZM2G112984 or AC186577.3_FGP006 or GRMZM2G101945 or GRMZM2G048430 or GRMZM2G462635 or GRMZM2G079661 or GRMZM2G116140 or GRMZM2G040311 or GRMZM2G008047 or GRMZM2G008593 or GRMZM2G380284 or AC233850.1_FGP002 or AC233850.1_FGP003 or GRMZM5G888934 or GRMZM2G431856 or GRMZM2G300141 or GRMZM2G133146 or AC213432.2_FGP004 or GRMZM2G046111 or GRMZM2G167149 or GRMZM2G122230 or GRMZM2G119864 or GRMZM2G157873 or GRMZM2G439908 or GRMZM5G891247 or GRMZM2G167637 or GRMZM2G440016 or GRMZM2G177940 or GRMZM2G003838 or GRMZM2G004927 or GRMZM2G352359 or GRMZM2G162447 or GRMZM2G162333 or GRMZM2G393762 or GRMZM2G152141 or GRMZM5G842022 or GRMZM2G097406 or GRMZM2G482245 or GRMZM2G035490 or GRMZM2G060400 or AC212451.4_FGP009 or GRMZM2G442593 or GRMZM2G158240 or GRMZM2G066950 or GRMZM2G451028 or GRMZM2G101841 or GRMZM2G321870 or GRMZM2G062996 or GRMZM2G034846 or GRMZM2G174263 or GRMZM2G382557 or GRMZM2G422631 or GRMZM2G043415 or AC212023.4_FGP004 or GRMZM2G019411 or AC177897.2_FGP022 or GRMZM2G369432

16. Pectin pectylhydrolase
   Pectin + 5 H2O => 14-Alpha-D-Galacturonide + 5 Methanol  (compartment x)
   Genes: GRMZM2G175499 or GRMZM2G128682 or GRMZM2G136106 or GRMZM2G043943 or GRMZM2G012328 or GRMZM2G125356 or GRMZM2G156365 or GRMZM2G362828 or GRMZM2G178916 or GRMZM2G071339 or GRMZM2G457612 or GRMZM2G339129 or GRMZM2G404767 or GRMZM2G458200 or GRMZM2G157825 or GRMZM2G367228 or GRMZM2G368698 or GRMZM2G067710 or GRMZM2G458349 or GRMZM2G455564 or GRMZM2G057220 or GRMZM2G128549 or GRMZM2G046618 or GRMZM2G314663 or GRMZM2G017555 or GRMZM2G323558 or GRMZM2G096897 or GRMZM2G121278 or GRMZM2G309944 or GRMZM2G070913 or GRMZM2G138999 or GRMZM2G120779 or GRMZM2G043301 or GRMZM2G164929 or GRMZM2G129092 or GRMZM2G343236 or GRMZM2G078886 or GRMZM2G078804 or GRMZM2G318299 or GRMZM2G137676 or GRMZM2G123018 or GRMZM2G037411 or GRMZM2G025182 or GRMZM2G112984 or AC186577.3_FGP006 or GRMZM2G101945 or GRMZM2G048430 or GRMZM2G462635 or GRMZM2G079661 or GRMZM2G116140 or GRMZM2G040311 or GRMZM2G008047 or GRMZM2G008593 or GRMZM2G380284 or AC233850.1_FGP002 or AC233850.1_FGP003 or GRMZM5G888934 or GRMZM2G431856 or GRMZM2G300141 or GRMZM2G133146 or AC213432.2_FGP004 or GRMZM2G046111 or GRMZM2G167149 or GRMZM2G122230 or GRMZM2G119864 or GRMZM2G157873 or GRMZM2G439908 or GRMZM5G891247 or GRMZM2G167637 or GRMZM2G440016 or GRMZM2G177940 or GRMZM2G003838 or GRMZM2G004927 or GRMZM2G352359 or GRMZM2G162447 or GRMZM2G162333 or GRMZM2G393762 or GRMZM2G152141 or GRMZM5G842022 or GRMZM2G097406 or GRMZM2G482245 or GRMZM2G035490 or GRMZM2G060400 or AC212451.4_FGP009 or GRMZM2G442593 or GRMZM2G158240 or GRMZM2G066950 or GRMZM2G451028 or GRMZM2G101841 or GRMZM2G321870 or GRMZM2G062996 or GRMZM2G034846 or GRMZM2G174263 or GRMZM2G382557 or GRMZM2G422631 or GRMZM2G043415 or AC212023.4_FGP004 or GRMZM2G019411 or AC177897.2_FGP022 or GRMZM2G369432

17. Pectin pectylhydrolase
   Pectin + 5 H2O => 5 Methanol + 14-Alpha-D-Galacturonide  (d)
   Genes: GRMZM2G175499 or GRMZM2G128682 or GRMZM2G136106 or GRMZM2G043943 or GRMZM2G012328 or GRMZM2G125356 or GRMZM2G156365 or GRMZM2G362828 or GRMZM2G178916 or GRMZM2G071339 or GRMZM2G457612 or GRMZM2G339129 or GRMZM2G404767 or GRMZM2G458200 or GRMZM2G157825 or GRMZM2G367228 or GRMZM2G368698 or GRMZM2G067710 or GRMZM2G458349 or GRMZM2G455564 or GRMZM2G057220 or GRMZM2G128549 or GRMZM2G046618 or GRMZM2G314663 or GRMZM2G017555 or GRMZM2G323558 or GRMZM2G096897 or GRMZM2G121278 or GRMZM2G309944 or GRMZM2G070913 or GRMZM2G138999 or GRMZM2G120779 or GRMZM2G043301 or GRMZM2G164929 or GRMZM2G129092 or GRMZM2G343236 or GRMZM2G078886 or GRMZM2G078804 or GRMZM2G318299 or GRMZM2G137676 or GRMZM2G123018 or GRMZM2G037411 or GRMZM2G025182 or GRMZM2G112984 or AC186577.3_FGP006 or GRMZM2G101945 or GRMZM2G048430 or GRMZM2G462635 or GRMZM2G079661 or GRMZM2G116140 or GRMZM2G040311 or GRMZM2G008047 or GRMZM2G008593 or GRMZM2G380284 or AC233850.1_FGP002 or AC233850.1_FGP003 or GRMZM5G888934 or GRMZM2G431856 or GRMZM2G300141 or GRMZM2G133146 or AC213432.2_FGP004 or GRMZM2G046111 or GRMZM2G167149 or GRMZM2G122230 or GRMZM2G119864 or GRMZM2G157873 or GRMZM2G439908 or GRMZM5G891247 or GRMZM2G167637 or GRMZM2G440016 or GRMZM2G177940 or GRMZM2G003838 or GRMZM2G004927 or GRMZM2G352359 or GRMZM2G162447 or GRMZM2G162333 or GRMZM2G393762 or GRMZM2G152141 or GRMZM5G842022 or GRMZM2G097406 or GRMZM2G482245 or GRMZM2G035490 or GRMZM2G060400 or AC212451.4_FGP009 or GRMZM2G442593 or GRMZM2G158240 or GRMZM2G066950 or GRMZM2G451028 or GRMZM2G101841 or GRMZM2G321870 or GRMZM2G062996 or GRMZM2G034846 or GRMZM2G174263 or GRMZM2G382557 or GRMZM2G422631 or GRMZM2G043415 or AC212023.4_FGP004 or GRMZM2G019411 or AC177897.2_FGP022 or GRMZM2G369432

18. Poly(1,4-alpha-D-galacturonate) galacturonohydrolase
   14-Alpha-D-Galacturonide + 10 H2O => 10 D-Galacturonate  (d)

19. Pectin pectylhydrolase
   Pectin + 5 H2O => 14-Alpha-D-Galacturonide + 5 Methanol  (nucleus)
   Genes: GRMZM2G175499 or GRMZM2G128682 or GRMZM2G136106 or GRMZM2G043943 or GRMZM2G012328 or GRMZM2G125356 or GRMZM2G156365 or GRMZM2G362828 or GRMZM2G178916 or GRMZM2G071339 or GRMZM2G457612 or GRMZM2G339129 or GRMZM2G404767 or GRMZM2G458200 or GRMZM2G157825 or GRMZM2G367228 or GRMZM2G368698 or GRMZM2G067710 or GRMZM2G458349 or GRMZM2G455564 or GRMZM2G057220 or GRMZM2G128549 or GRMZM2G046618 or GRMZM2G314663 or GRMZM2G017555 or GRMZM2G323558 or GRMZM2G096897 or GRMZM2G121278 or GRMZM2G309944 or GRMZM2G070913 or GRMZM2G138999 or GRMZM2G120779 or GRMZM2G043301 or GRMZM2G164929 or GRMZM2G129092 or GRMZM2G343236 or GRMZM2G078886 or GRMZM2G078804 or GRMZM2G318299 or GRMZM2G137676 or GRMZM2G123018 or GRMZM2G037411 or GRMZM2G025182 or GRMZM2G112984 or AC186577.3_FGP006 or GRMZM2G101945 or GRMZM2G048430 or GRMZM2G462635 or GRMZM2G079661 or GRMZM2G116140 or GRMZM2G040311 or GRMZM2G008047 or GRMZM2G008593 or GRMZM2G380284 or AC233850.1_FGP002 or AC233850.1_FGP003 or GRMZM5G888934 or GRMZM2G431856 or GRMZM2G300141 or GRMZM2G133146 or AC213432.2_FGP004 or GRMZM2G046111 or GRMZM2G167149 or GRMZM2G122230 or GRMZM2G119864 or GRMZM2G157873 or GRMZM2G439908 or GRMZM5G891247 or GRMZM2G167637 or GRMZM2G440016 or GRMZM2G177940 or GRMZM2G003838 or GRMZM2G004927 or GRMZM2G352359 or GRMZM2G162447 or GRMZM2G162333 or GRMZM2G393762 or GRMZM2G152141 or GRMZM5G842022 or GRMZM2G097406 or GRMZM2G482245 or GRMZM2G035490 or GRMZM2G060400 or AC212451.4_FGP009 or GRMZM2G442593 or GRMZM2G158240 or GRMZM2G066950 or GRMZM2G451028 or GRMZM2G101841 or GRMZM2G321870 or GRMZM2G062996 or GRMZM2G034846 or GRMZM2G174263 or GRMZM2G382557 or GRMZM2G422631 or GRMZM2G043415 or AC212023.4_FGP004 or GRMZM2G019411 or AC177897.2_FGP022 or GRMZM2G369432

20. Pectin pectylhydrolase
   Pectin + 5 H2O => 14-Alpha-D-Galacturonide + 5 Methanol  (q)
   Genes: GRMZM2G175499 or GRMZM2G128682 or GRMZM2G136106 or GRMZM2G043943 or GRMZM2G012328 or GRMZM2G125356 or GRMZM2G156365 or GRMZM2G362828 or GRMZM2G178916 or GRMZM2G071339 or GRMZM2G457612 or GRMZM2G339129 or GRMZM2G404767 or GRMZM2G458200 or GRMZM2G157825 or GRMZM2G367228 or GRMZM2G368698 or GRMZM2G067710 or GRMZM2G458349 or GRMZM2G455564 or GRMZM2G057220 or GRMZM2G128549 or GRMZM2G046618 or GRMZM2G314663 or GRMZM2G017555 or GRMZM2G323558 or GRMZM2G096897 or GRMZM2G121278 or GRMZM2G309944 or GRMZM2G070913 or GRMZM2G138999 or GRMZM2G120779 or GRMZM2G043301 or GRMZM2G164929 or GRMZM2G129092 or GRMZM2G343236 or GRMZM2G078886 or GRMZM2G078804 or GRMZM2G318299 or GRMZM2G137676 or GRMZM2G123018 or GRMZM2G037411 or GRMZM2G025182 or GRMZM2G112984 or AC186577.3_FGP006 or GRMZM2G101945 or GRMZM2G048430 or GRMZM2G462635 or GRMZM2G079661 or GRMZM2G116140 or GRMZM2G040311 or GRMZM2G008047 or GRMZM2G008593 or GRMZM2G380284 or AC233850.1_FGP002 or AC233850.1_FGP003 or GRMZM5G888934 or GRMZM2G431856 or GRMZM2G300141 or GRMZM2G133146 or AC213432.2_FGP004 or GRMZM2G046111 or GRMZM2G167149 or GRMZM2G122230 or GRMZM2G119864 or GRMZM2G157873 or GRMZM2G439908 or GRMZM5G891247 or GRMZM2G167637 or GRMZM2G440016 or GRMZM2G177940 or GRMZM2G003838 or GRMZM2G004927 or GRMZM2G352359 or GRMZM2G162447 or GRMZM2G162333 or GRMZM2G393762 or GRMZM2G152141 or GRMZM5G842022 or GRMZM2G097406 or GRMZM2G482245 or GRMZM2G035490 or GRMZM2G060400 or AC212451.4_FGP009 or GRMZM2G442593 or GRMZM2G158240 or GRMZM2G066950 or GRMZM2G451028 or GRMZM2G101841 or GRMZM2G321870 or GRMZM2G062996 or GRMZM2G034846 or GRMZM2G174263 or GRMZM2G382557 or GRMZM2G422631 or GRMZM2G043415 or AC212023.4_FGP004 or GRMZM2G019411 or AC177897.2_FGP022 or GRMZM2G369432

21. rxn05122
   Digalacturonate + H2O => 2 D-Galacturonate  (mitochondrion)
   Genes: GRMZM2G153666 or GRMZM2G160526

22. rxn05122
   Digalacturonate + H2O => 2 D-Galacturonate  (compartment p)
   Genes: GRMZM2G153666 or GRMZM2G160526

23. rxn05122
   Digalacturonate + H2O => 2 D-Galacturonate  (compartment x)
   Genes: GRMZM2G153666 or GRMZM2G160526

24. rxn05122
   Digalacturonate + H2O => 2 D-Galacturonate  (nucleus)
   Genes: GRMZM2G153666 or GRMZM2G160526

25. rxn05122
   Digalacturonate + H2O => 2 D-Galacturonate  (q)
   Genes: GRMZM2G153666 or GRMZM2G160526

26. rxn07491
   L-Galactonate + NADP => D-Galacturonate + H+ + NADPH  (cytosol)

27. rxn07491
   L-Galactonate + NADP => D-Galacturonate + H+ + NADPH  (d)

28. UDP-glucose NAD+ 6-oxidoreductase
   H2O + UDP-Glucose + 2 NAD => 2 H+ + UDP-Glucuronate + 2 NADH  (cytosol)
   Genes: GRMZM2G328500

29. UDP-glucose NAD+ 6-oxidoreductase
   H2O + UDP-Glucose + 2 NAD => 2 H+ + UDP-Glucuronate + 2 NADH  (d)
   Genes: GRMZM2G328500

30. UTP 1-phospho-alpha-D-glucuronate uridylyltransferase
   D-Glucuronate 1-Phosphate + UTP => UDP-Glucuronate + Diphosphate  (cytosol)
   Genes: GRMZM2G161493 or GRMZM2G396565 or GRMZM2G161493 or GRMZM2G116586 or GRMZM2G396565 or GRMZM2G116586

31. UTP 1-phospho-alpha-D-glucuronate uridylyltransferase
   D-Glucuronate 1-Phosphate + UTP => UDP-Glucuronate + Diphosphate  (d)
   Genes: GRMZM2G161493 or GRMZM2G396565 or GRMZM2G161493 or GRMZM2G116586 or GRMZM2G396565 or GRMZM2G116586

32. ATP D-glucuronate 1-phosphotransferase
   ATP + D-Glucuronate => ADP + D-Glucuronate 1-Phosphate  (cytosol)
   Genes: GRMZM2G033930

33. ATP D-glucuronate 1-phosphotransferase
   ATP + D-Glucuronate => ADP + D-Glucuronate 1-Phosphate  (d)
   Genes: GRMZM2G033930

34. 2,5-dioxopentanoate NADP+ 5-oxidoreductase (fwd)
   2,5-Dioxopentanoate + H2O + NADP => 2-Ketoglutarate + H+ + NADPH  (cytosol)

35. 2,5-dioxopentanoate NADP+ 5-oxidoreductase (rev)
   2-Ketoglutarate + H+ + NADPH => 2,5-Dioxopentanoate + H2O + NADP  (cytosol)

36. 2,5-dioxopentanoate NADP+ 5-oxidoreductase (fwd)
   2,5-Dioxopentanoate + NADP + H2O => H+ + NADPH + 2-Ketoglutarate  (compartment x)

37. 2,5-dioxopentanoate NADP+ 5-oxidoreductase (rev)
   H+ + NADPH + 2-Ketoglutarate => 2,5-Dioxopentanoate + NADP + H2O  (compartment x)

38. UTP alpha-D-glucose-1-phosphate uridylyltransferase (fwd)
   UTP + D-Glucose 1-Phosphate => UDP-Glucose + Diphosphate  (cytosol)
   Genes: GRMZM2G098370

39. UTP alpha-D-glucose-1-phosphate uridylyltransferase (rev)
   UDP-Glucose + Diphosphate => UTP + D-Glucose 1-Phosphate  (cytosol)
   Genes: GRMZM2G098370

40. UTP alpha-D-glucose-1-phosphate uridylyltransferase (fwd)
   UTP + D-Glucose 1-Phosphate => UDP-Glucose + Diphosphate  (d)
   Genes: GRMZM2G098370

41. UTP alpha-D-glucose-1-phosphate uridylyltransferase (rev)
   UDP-Glucose + Diphosphate => UTP + D-Glucose 1-Phosphate  (d)
   Genes: GRMZM2G098370

42. L-Gulonate NADP+ 6-oxidoreductase (fwd)
   L-Gulonate + NADP => D-Glucuronate + H+ + NADPH  (cytosol)

43. L-Gulonate NADP+ 6-oxidoreductase (rev)
   D-Glucuronate + H+ + NADPH => L-Gulonate + NADP  (cytosol)

44. L-Gulonate NADP+ 6-oxidoreductase (fwd)
   L-Gulonate + NADP => D-Glucuronate + H+ + NADPH  (d)

45. L-Gulonate NADP+ 6-oxidoreductase (rev)
   D-Glucuronate + H+ + NADPH => L-Gulonate + NADP  (d)

46. 2-Dehydro-3-deoxy-D-gluconate NAD+ 5-oxidoreductase (fwd)
   2-Dehydro-3-Deoxy-D-Gluconate + NAD => (4S)-4,6-Dihydroxy-2,5-Dioxohexanoate + H+ + NADH  (compartment p)
   Genes: GRMZM2G099696

47. 2-Dehydro-3-deoxy-D-gluconate NAD+ 5-oxidoreductase (rev)
   (4S)-4,6-Dihydroxy-2,5-Dioxohexanoate + H+ + NADH => 2-Dehydro-3-Deoxy-D-Gluconate + NAD  (compartment p)
   Genes: GRMZM2G099696

48. 2-Dehydro-3-deoxy-D-gluconate NAD+ 5-oxidoreductase (fwd)
   2-Dehydro-3-Deoxy-D-Gluconate + NAD => (4S)-4,6-Dihydroxy-2,5-Dioxohexanoate + NADH + H+  (q)
   Genes: GRMZM2G099696

49. 2-Dehydro-3-deoxy-D-gluconate NAD+ 5-oxidoreductase (rev)
   (4S)-4,6-Dihydroxy-2,5-Dioxohexanoate + NADH + H+ => 2-Dehydro-3-Deoxy-D-Gluconate + NAD  (q)
   Genes: GRMZM2G099696

50. L-Arabitol NADP+ 1-oxidoreductase (fwd)
   L-Arabitol + NADP => L-Arabinose + H+ + NADPH  (cytosol)
   Genes: GRMZM2G479423 or AF466202.2_FGP007

51. L-Arabitol NADP+ 1-oxidoreductase (rev)
   L-Arabinose + H+ + NADPH => L-Arabitol + NADP  (cytosol)
   Genes: GRMZM2G479423 or AF466202.2_FGP007

52. L-Arabitol NADP+ 1-oxidoreductase (fwd)
   L-Arabitol + NADP => L-Arabinose + H+ + NADPH  (d)
   Genes: GRMZM2G479423 or AF466202.2_FGP007

53. L-Arabitol NADP+ 1-oxidoreductase (rev)
   L-Arabinose + H+ + NADPH => L-Arabitol + NADP  (d)
   Genes: GRMZM2G479423 or AF466202.2_FGP007

54. (fwd)
   (4R,5S)-4,5,6-Trihydroxy-2,3-Dioxohexanoate + H2O => L-Xylonate + CO2  (cytosol)
   Genes: GRMZM2G042269

55. (rev)
   L-Xylonate + CO2 => (4R,5S)-4,5,6-Trihydroxy-2,3-Dioxohexanoate + H2O  (cytosol)
   Genes: GRMZM2G042269

56. (fwd)
   H2O + (4R,5S)-4,5,6-Trihydroxy-2,3-Dioxohexanoate => L-Lyxonate + CO2  (cytosol)
   Genes: GRMZM2G042269

57. (rev)
   L-Lyxonate + CO2 => H2O + (4R,5S)-4,5,6-Trihydroxy-2,3-Dioxohexanoate  (cytosol)
   Genes: GRMZM2G042269

58. (fwd)
   (4R,5S)-4,5,6-Trihydroxy-2,3-Dioxohexanoate + H2O => L-Xylonate + CO2  (mitochondrion)
   Genes: GRMZM2G042269

59. (rev)
   L-Xylonate + CO2 => (4R,5S)-4,5,6-Trihydroxy-2,3-Dioxohexanoate + H2O  (mitochondrion)
   Genes: GRMZM2G042269

60. (fwd)
   H2O + (4R,5S)-4,5,6-Trihydroxy-2,3-Dioxohexanoate => L-Lyxonate + CO2  (mitochondrion)
   Genes: GRMZM2G042269

61. (rev)
   L-Lyxonate + CO2 => H2O + (4R,5S)-4,5,6-Trihydroxy-2,3-Dioxohexanoate  (mitochondrion)
   Genes: GRMZM2G042269

62. (fwd)
   (4R,5S)-4,5,6-Trihydroxy-2,3-Dioxohexanoate + H2O => L-Xylonate + CO2  (compartment p)
   Genes: GRMZM2G042269

63. (rev)
   L-Xylonate + CO2 => (4R,5S)-4,5,6-Trihydroxy-2,3-Dioxohexanoate + H2O  (compartment p)
   Genes: GRMZM2G042269

64. (fwd)
   H2O + (4R,5S)-4,5,6-Trihydroxy-2,3-Dioxohexanoate => L-Lyxonate + CO2  (compartment p)
   Genes: GRMZM2G042269

65. (rev)
   L-Lyxonate + CO2 => H2O + (4R,5S)-4,5,6-Trihydroxy-2,3-Dioxohexanoate  (compartment p)
   Genes: GRMZM2G042269

66. (fwd)
   (4R,5S)-4,5,6-Trihydroxy-2,3-Dioxohexanoate + H2O => L-Xylonate + CO2  (compartment x)
   Genes: GRMZM2G042269

67. (rev)
   L-Xylonate + CO2 => (4R,5S)-4,5,6-Trihydroxy-2,3-Dioxohexanoate + H2O  (compartment x)
   Genes: GRMZM2G042269

68. (fwd)
   H2O + (4R,5S)-4,5,6-Trihydroxy-2,3-Dioxohexanoate => L-Lyxonate + CO2  (compartment x)
   Genes: GRMZM2G042269

69. (rev)
   L-Lyxonate + CO2 => H2O + (4R,5S)-4,5,6-Trihydroxy-2,3-Dioxohexanoate  (compartment x)
   Genes: GRMZM2G042269

70. (fwd)
   (4R,5S)-4,5,6-Trihydroxy-2,3-Dioxohexanoate + H2O => L-Xylonate + CO2  (d)
   Genes: GRMZM2G042269

71. (rev)
   L-Xylonate + CO2 => (4R,5S)-4,5,6-Trihydroxy-2,3-Dioxohexanoate + H2O  (d)
   Genes: GRMZM2G042269

72. (fwd)
   H2O + (4R,5S)-4,5,6-Trihydroxy-2,3-Dioxohexanoate => L-Lyxonate + CO2  (d)
   Genes: GRMZM2G042269

73. (rev)
   L-Lyxonate + CO2 => H2O + (4R,5S)-4,5,6-Trihydroxy-2,3-Dioxohexanoate  (d)
   Genes: GRMZM2G042269

74. (fwd)
   (4R,5S)-4,5,6-Trihydroxy-2,3-Dioxohexanoate + H2O => L-Xylonate + CO2  (q)
   Genes: GRMZM2G042269

75. (rev)
   L-Xylonate + CO2 => (4R,5S)-4,5,6-Trihydroxy-2,3-Dioxohexanoate + H2O  (q)
   Genes: GRMZM2G042269

76. (fwd)
   H2O + (4R,5S)-4,5,6-Trihydroxy-2,3-Dioxohexanoate => L-Lyxonate + CO2  (q)
   Genes: GRMZM2G042269

77. (rev)
   L-Lyxonate + CO2 => H2O + (4R,5S)-4,5,6-Trihydroxy-2,3-Dioxohexanoate  (q)
   Genes: GRMZM2G042269

78. D-arabinitol NAD 4-oxidoreductase (fwd)
   D-Arabitol + NAD => D-Xylulose + H+ + NADH  (compartment p)
   Genes: NP_001168831

79. D-arabinitol NAD 4-oxidoreductase (rev)
   D-Xylulose + H+ + NADH => D-Arabitol + NAD  (compartment p)
   Genes: NP_001168831

80. D-arabinitol NAD 4-oxidoreductase (fwd)
   D-Arabitol + NAD => D-Xylulose + NADH + H+  (q)
   Genes: NP_001168831

81. D-arabinitol NAD 4-oxidoreductase (rev)
   D-Xylulose + NADH + H+ => D-Arabitol + NAD  (q)
   Genes: NP_001168831

Genes: GRMZM2G328500, GRMZM2G161493, GRMZM2G396565, GRMZM2G116586, GRMZM2G081682, GRMZM2G033930, ACN31500, GRMZM2G141510, GRMZM2G175499, GRMZM2G128682, GRMZM2G136106, GRMZM2G043943, GRMZM2G012328, GRMZM2G125356, GRMZM2G156365, GRMZM2G362828, GRMZM2G178916, GRMZM2G071339, GRMZM2G457612, GRMZM2G339129, GRMZM2G404767, GRMZM2G458200, GRMZM2G157825, GRMZM2G367228, GRMZM2G368698, GRMZM2G067710, GRMZM2G458349, GRMZM2G455564, GRMZM2G057220, GRMZM2G128549, GRMZM2G046618, GRMZM2G314663, GRMZM2G017555, GRMZM2G323558, GRMZM2G096897, GRMZM2G121278, GRMZM2G309944, GRMZM2G070913, GRMZM2G138999, GRMZM2G120779, GRMZM2G043301, GRMZM2G164929, GRMZM2G129092, GRMZM2G343236, GRMZM2G078886, GRMZM2G078804, GRMZM2G318299, GRMZM2G137676, GRMZM2G123018, GRMZM2G037411, GRMZM2G025182, GRMZM2G112984, AC186577.3_FGP006, GRMZM2G101945, GRMZM2G048430, GRMZM2G462635, GRMZM2G079661, GRMZM2G116140, GRMZM2G040311, GRMZM2G008047, GRMZM2G008593, GRMZM2G380284, AC233850.1_FGP002, AC233850.1_FGP003, GRMZM5G888934, GRMZM2G431856, GRMZM2G300141, GRMZM2G133146, AC213432.2_FGP004, GRMZM2G046111, GRMZM2G167149, GRMZM2G122230, GRMZM2G119864, GRMZM2G157873, GRMZM2G439908, GRMZM5G891247, GRMZM2G167637, GRMZM2G440016, GRMZM2G177940, GRMZM2G003838, GRMZM2G004927, GRMZM2G352359, GRMZM2G162447, GRMZM2G162333, GRMZM2G393762, GRMZM2G152141, GRMZM5G842022, GRMZM2G097406, GRMZM2G482245, GRMZM2G035490, GRMZM2G060400, AC212451.4_FGP009, GRMZM2G442593, GRMZM2G158240, GRMZM2G066950, GRMZM2G451028, GRMZM2G101841, GRMZM2G321870, GRMZM2G062996, GRMZM2G034846, GRMZM2G174263, GRMZM2G382557, GRMZM2G422631, GRMZM2G043415, AC212023.4_FGP004, GRMZM2G019411, AC177897.2_FGP022, GRMZM2G369432, GRMZM2G153666, GRMZM2G160526, GRMZM2G098370, GRMZM2G099696, GRMZM2G479423, AF466202.2_FGP007, GRMZM2G042269, NP_001168831